Pathway: Nucleotide metabolism - Corynebacterium glutamicum ATCC 13032 (Bielefeld)
KEGG pathway cgb01232
Organism: Corynebacterium glutamicum ATCC 13032 (Bielefeld) (Prokaryotes > Bacteria > Actinomycetota > Corynebacterium)
Projected from a reference pathway through KEGG orthologs, so not all of it need apply to this organism.
Class: Pathway map

## Deoxyribonucleotide biosynthesis, ADP/GDP/CDP/UDP => dATP/dGTP/dCTP/dUTP (module M00053, complete in this genome)
1. ADP => dADP. dADP + Thioredoxin disulfide + H2O <=> Thioredoxin + ADP (R02017, EC 1.17.4.1). Catalysed by ribonucleoside-diphosphate reductase alpha chain: nrdE (cg2786); ribonucleoside-diphosphate reductase beta chain: nrdF (cg2781).
2. dADP <=> dATP. ATP + dADP <=> ADP + dATP (R01137, EC 2.7.4.6). Catalysed by nucleoside-diphosphate kinase: ndk (cg2603).
3. New starting compound: GDP => dGDP. dGDP + Thioredoxin disulfide + H2O <=> GDP + Thioredoxin (R02019, EC 1.17.4.1). Catalysed by ribonucleoside-diphosphate reductase alpha chain: nrdE; ribonucleoside-diphosphate reductase beta chain: nrdF.
4. dGDP <=> dGTP. ATP + dGDP <=> ADP + dGTP (R01857, EC 2.7.4.6). Catalysed by nucleoside-diphosphate kinase: ndk.
5. New starting compound: CDP => dCDP. dCDP + Thioredoxin disulfide + H2O <=> Thioredoxin + CDP (R02024, EC 1.17.4.1). Catalysed by ribonucleoside-diphosphate reductase alpha chain: nrdE; ribonucleoside-diphosphate reductase beta chain: nrdF.
6. dCDP <=> dCTP. ATP + dCDP <=> ADP + dCTP (R02326, EC 2.7.4.6). Catalysed by nucleoside-diphosphate kinase: ndk.
7. New starting compound: UDP <=> dUDP. dUDP + Thioredoxin disulfide + H2O <=> Thioredoxin + UDP (R02018, EC 1.17.4.1). Catalysed by ribonucleoside-diphosphate reductase alpha chain: nrdE; ribonucleoside-diphosphate reductase beta chain: nrdF.
8. dUDP <=> dUTP. ATP + dUDP <=> ADP + dUTP (R02331, EC 2.7.4.6). Catalysed by nucleoside-diphosphate kinase: ndk.

## Pyrimidine deoxyribonucleotide biosynthesis, UDP => dTTP (module M00938, complete in this genome)
1. UDP <=> dUDP. Reaction R02018 (nrdE, nrdF), as in step 7 of module M00053.
2. dUDP <=> dUTP. Reaction R02331 (ndk), as in step 8 of module M00053.
3. dUTP => dUMP. dUTP + H2O <=> dUMP + Diphosphate (R02100, EC 3.6.1.23). Catalysed by dUTP diphosphatase: dut (cg2086).
4. dUMP => dTMP. dUMP + 5,10-Methylenetetrahydrofolate <=> Dihydrofolate + dTMP (R02101, EC 2.1.1.45). Catalysed by thymidylate synthase: thyA (cg0966). Alternatively: 5,10-Methylenetetrahydrofolate + dUMP + NADPH + H+ <=> Tetrahydrofolate + dTMP + NADP+ (R06613, EC 2.1.1.148). Catalysed by thymidylate synthase (FAD): cg2162.
5. dTMP => dTDP. ATP + dTMP <=> ADP + dTDP (R02094, EC 2.7.4.9). Catalysed by dTMP kinase: tmk (cg0861).
6. dTDP <=> dTTP. ATP + dTDP <=> ADP + dTTP (R02093, EC 2.7.4.6). Catalysed by nucleoside-diphosphate kinase: ndk.

## Guanine ribonucleotide biosynthesis, IMP => GDP,GTP (module M00050, complete in this genome)
1. IMP => Xanthosine 5'-phosphate. IMP + NAD+ + H2O <=> Xanthosine 5'-phosphate + NADH + H+ (R01130, EC 1.1.1.205). Catalysed by IMP dehydrogenase: guaB2 (cg0699), guaB3 (cg0700).
2. Xanthosine 5'-phosphate => GMP. ATP + Xanthosine 5'-phosphate + Ammonia <=> AMP + Diphosphate + GMP (R01230, EC 6.3.5.2). Catalysed by GMP synthase (glutamine-hydrolysing): guaA (cg0703), cg1739. Alternatively: ATP + Xanthosine 5'-phosphate + L-Glutamine + H2O <=> AMP + Diphosphate + GMP + L-Glutamate (R01231, EC 6.3.5.2). Catalysed by GMP synthase (glutamine-hydrolysing): guaA, cg1739.
3. GMP <=> GDP. ATP + GMP <=> ADP + GDP (R00332, EC 2.7.4.8). Catalysed by guanylate kinase: gmk (cg1810).
4. GDP <=> GTP. ATP + GDP <=> ADP + GTP (R00330, EC 2.7.4.6). Catalysed by nucleoside-diphosphate kinase: ndk.

## Pyrimidine ribonucleotide biosynthesis, UMP => UDP/UTP,CDP/CTP (module M00052, complete in this genome)
1. UMP <=> UDP. ATP + UMP <=> ADP + UDP (R00158, EC 2.7.4.22). Catalysed by uridylate kinase: pyrH (cg2218).
2. UDP <=> UTP. ATP + UDP <=> ADP + UTP (R00156, EC 2.7.4.6). Catalysed by nucleoside-diphosphate kinase: ndk.
3. UTP => CTP. ATP + UTP + Ammonia <=> ADP + Orthophosphate + CTP (R00571, EC 6.3.4.2). Catalysed by CTP synthase: pyrG (cg1606). Alternatively: ATP + UTP + L-Glutamine + H2O <=> ADP + Orthophosphate + CTP + L-Glutamate (R00573, EC 6.3.4.2). Catalysed by CTP synthase: pyrG.
4. CTP <=> CDP. ATP + CDP <=> ADP + CTP (R00570, EC 2.7.4.6). Catalysed by nucleoside-diphosphate kinase: ndk.

## Adenine ribonucleotide biosynthesis, IMP => ADP,ATP (module M00049, complete in this genome)
1. IMP => N6-(1,2-Dicarboxyethyl)-AMP. GTP + IMP + L-Aspartate <=> GDP + Orthophosphate + N6-(1,2-Dicarboxyethyl)-AMP (R01135, EC 6.3.4.4). Catalysed by adenylosuccinate synthase: purA (cg3063).
2. N6-(1,2-Dicarboxyethyl)-AMP => AMP. N6-(1,2-Dicarboxyethyl)-AMP <=> Fumarate + AMP (R01083, EC 4.3.2.2). Catalysed by adenylosuccinate lyase: purB (cg2876).
3. AMP <=> ADP. ATP + AMP <=> 2 ADP (R00127, EC 2.7.4.3). Catalysed by adenylate kinase: adk (cg0648).
4. ADP <=> ATP. ATP + NDP <=> ADP + Nucleoside triphosphate (R00331, EC 2.7.4.6). Catalysed by nucleoside-diphosphate kinase: ndk.

## Adenine ribonucleotide degradation, AMP => Urate (module M00958, partly present)
1. AMP => IMP. Reaction R00181. No gene is listed for this step.
2. IMP => Inosine. IMP + H2O <=> Inosine + Orthophosphate (R01126, EC 3.1.3.5). Catalysed by 5'-nucleotidase: cg0034, cg0035, cg0397; 5'-nucleotidase: nagD (cg2474).
3. From the substrate of step 1: AMP => Adenosine. AMP + H2O <=> Adenosine + Orthophosphate (R00183, EC 3.1.3.5). Catalysed by 5'-nucleotidase: cg0034, cg0035, cg0397; 5'-nucleotidase: nagD.
4. Adenosine => Inosine. Adenosine + H2O <=> Inosine + Ammonia (R01560, EC 3.5.4.4). Catalysed by purine-nucleoside/S-methyl-5'-thioadenosine phosphorylase / adenosine deaminase: cg2365.
5. Inosine <=> Hypoxanthine. Inosine + Orthophosphate <=> Hypoxanthine + alpha-D-Ribose 1-phosphate (R01863, EC 2.4.2.1). Catalysed by purine-nucleoside/S-methyl-5'-thioadenosine phosphorylase / adenosine deaminase: cg2365.
6. Hypoxanthine => Xanthine. Reaction R01768 or R01769. No gene is listed for this step.
7. Xanthine => Urate. Reaction R02103 or R02107. No gene is listed for this step.

## Guanine ribonucleotide degradation, GMP => Urate (module M00959, partly present)
1. GMP => Guanosine. GMP + H2O <=> Guanosine + Orthophosphate (R01227, EC 3.1.3.5). Catalysed by 5'-nucleotidase: cg0034, cg0035, cg0397; 5'-nucleotidase: nagD.
2. Guanosine <=> Guanine. Guanosine + Orthophosphate <=> Guanine + alpha-D-Ribose 1-phosphate (R02147, EC 2.4.2.1). Catalysed by purine-nucleoside/S-methyl-5'-thioadenosine phosphorylase / adenosine deaminase: cg2365.
3. Guanine => Xanthine. Reaction R01676. No gene is listed for this step.
4. Xanthine => Urate. Reaction R02103 or R02107. No gene is listed for this step.

## Further reactions
  AMP => Adenine. AMP + H2O <=> Adenine + D-Ribose 5-phosphate (R00182, EC 3.2.2.4). Catalysed by AMP nucleosidase: amn (cg0124).
  Adenine <=> AMP. AMP + Diphosphate <=> Adenine + 5-Phospho-alpha-D-ribose 1-diphosphate (R00190, EC 2.4.2.7). Catalysed by adenine phosphoribosyltransferase: apt (cg1862).
  Hypoxanthine => IMP. IMP + Diphosphate <=> Hypoxanthine + 5-Phospho-alpha-D-ribose 1-diphosphate (R01132, EC 2.4.2.8). Catalysed by hypoxanthine phosphoribosyltransferase: hpt (cg2985).
  GMP => IMP. IMP + Ammonia + NADP+ <=> GMP + NADPH + H+ (R01134, EC 1.7.1.7). Catalysed by GMP reductase: guaB1 (cg2964).
  dGTP => Deoxyguanosine. dGTP + H2O <=> Deoxyguanosine + Triphosphate (R01856, EC 3.1.5.1). Catalysed by dGTPase: dgt (cg2494).
  dGMP => Deoxyguanosine. dGMP + H2O <=> Deoxyguanosine + Orthophosphate (R01968, EC 3.1.3.5). Catalysed by 5'-nucleotidase: cg0034, cg0035, cg0397; 5'-nucleotidase: nagD.
  Guanine => GMP. GMP + Diphosphate <=> Guanine + 5-Phospho-alpha-D-ribose 1-diphosphate (R01229, EC 2.4.2.8). Catalysed by hypoxanthine phosphoribosyltransferase: hpt.
  dGMP <=> dGDP. ATP + dGMP <=> ADP + dGDP (R02090, EC 2.7.4.8). Catalysed by guanylate kinase: gmk.
  Cytosine => Uracil. Cytosine + H2O <=> Uracil + Ammonia (R00974, EC 3.5.4.1). Catalysed by cytosine/creatinine deaminase: codA (cg0104).
  Uracil => UMP. UMP + Diphosphate <=> Uracil + 5-Phospho-alpha-D-ribose 1-diphosphate (R00966, EC 2.4.2.9). Catalysed by uracil phosphoribosyltransferase: upp (cg0786); pyrimidine operon attenuation protein / uracil phosphoribosyltransferase: pyrR (cg1817).
  UMP => Uridine. UMP + H2O <=> Uridine + Orthophosphate (R00963, EC 3.1.3.5). Catalysed by 5'-nucleotidase: cg0034, cg0035, cg0397; 5'-nucleotidase: nagD.
  Uridine => Uracil. Uridine + H2O <=> Uracil + D-Ribose (R01080, EC 3.2.2.3). Catalysed by inosine/uridine nucleosidase: iunH3 (cg1543).
  CMP => Cytidine. CMP + H2O <=> Cytidine + Orthophosphate (R00511, EC 3.1.3.5). Catalysed by 5'-nucleotidase: cg0034, cg0035, cg0397; 5'-nucleotidase: nagD.
  CMP <=> CDP. ATP + CMP <=> ADP + CDP (R00512, EC 2.7.4.25). Catalysed by CMP/dCMP kinase: cmk (cg1616).
  dUMP => dUDP. ATP + dUMP <=> ADP + dUDP (R02098, EC 2.7.4.9). Catalysed by dTMP kinase: tmk.
  dUMP => Deoxyuridine. dUMP + H2O <=> Deoxyuridine + Orthophosphate (R02102, EC 3.1.3.5). Catalysed by 5'-nucleotidase: cg0034, cg0035, cg0397; 5'-nucleotidase: nagD.
  dCMP => Deoxycytidine. dCMP + H2O <=> Deoxycytidine + Orthophosphate (R01664, EC 3.1.3.5). Catalysed by 5'-nucleotidase: cg0034, cg0035, cg0397; 5'-nucleotidase: nagD.
  dCMP <=> dCDP. ATP + dCMP <=> ADP + dCDP (R01665, EC 2.7.4.25). Catalysed by CMP/dCMP kinase: cmk.
  dCTP => dUTP. dCTP + H2O <=> dUTP + Ammonia (R02325, EC 3.5.4.13). Catalysed by dCTP deaminase: dcd (cg3155).
  dTMP => Thymidine. dTMP + H2O <=> Thymidine + Orthophosphate (R01569, EC 3.1.3.5). Catalysed by 5'-nucleotidase: cg0034, cg0035, cg0397; 5'-nucleotidase: nagD.
  dTTP => dTMP. dTTP + H2O <=> dTMP + Diphosphate (R11323, EC 3.6.1.-). Catalysed by nucleoside triphosphate pyrophosphatase: cg0809.
  Inosine => Hypoxanthine. Inosine + H2O <=> Hypoxanthine + D-Ribose (R01770, EC 3.2.2.1, 3.2.2.2). Catalysed by purine nucleosidase: iunH1 (cg3137); inosine/uridine nucleosidase: iunH3.
  Adenosine => Adenine. Adenosine + H2O <=> Adenine + D-Ribose (R01245, EC 3.2.2.1). Catalysed by purine nucleosidase: iunH1.
  Adenosine <=> Adenine. Adenosine + Orthophosphate <=> Adenine + alpha-D-Ribose 1-phosphate (R01561, EC 2.4.2.1). Catalysed by purine-nucleoside/S-methyl-5'-thioadenosine phosphorylase / adenosine deaminase: cg2365.
  Xanthine => Xanthosine 5'-phosphate. Xanthosine 5'-phosphate + Diphosphate <=> Xanthine + 5-Phospho-alpha-D-ribose 1-diphosphate (R02142, EC 2.4.2.8). Catalysed by hypoxanthine phosphoribosyltransferase: hpt.
  Xanthosine 5'-phosphate => Xanthosine. Xanthosine 5'-phosphate + H2O <=> Xanthosine + Orthophosphate (R02719, EC 3.1.3.5). Catalysed by 5'-nucleotidase: cg0034, cg0035, cg0397; 5'-nucleotidase: nagD.
  Xanthosine => Xanthine. Xanthosine + H2O <=> Xanthine + D-Ribose (R02143, EC 3.2.2.1). Catalysed by purine nucleosidase: iunH1.
  UTP => UMP. UTP + H2O <=> UMP + Diphosphate (R00662, EC 3.6.1.-). Catalysed by nucleoside triphosphate pyrophosphatase: cg0809.
  CTP => CMP. CTP + H2O <=> CMP + Diphosphate (R00515, EC 3.6.1.-). Catalysed by nucleoside triphosphate pyrophosphatase: cg0809.
  Guanosine => Guanine. Guanosine + H2O <=> Guanine + D-Ribose (R01677, EC 3.2.2.1). Catalysed by purine nucleosidase: iunH1.
  XTP => Xanthosine 5'-phosphate. XTP + H2O <=> Xanthosine 5'-phosphate + Diphosphate (R02720, EC 3.6.1.66). Catalysed by XTP/dITP diphosphohydrolase: cg2751.
  dIDP <=> dITP. ATP + dIDP <=> ADP + dITP (R03530, EC 2.7.4.6). Catalysed by nucleoside-diphosphate kinase: ndk.
  dITP => 2'-Deoxyinosine 5'-phosphate. dITP + H2O <=> 2'-Deoxyinosine 5'-phosphate + Diphosphate (R03531, EC 3.6.1.66). Catalysed by XTP/dITP diphosphohydrolase: cg2751.
  2'-Deoxyinosine 5'-phosphate => Deoxyinosine. 2'-Deoxyinosine 5'-phosphate + H2O <=> Deoxyinosine + Orthophosphate (R12958, EC 3.1.3.5). Catalysed by 5'-nucleotidase: cg0034, cg0035, cg0397; 5'-nucleotidase: nagD.
  IDP <=> ITP. ATP + IDP <=> ADP + ITP (R00722, EC 2.7.4.6). Catalysed by nucleoside-diphosphate kinase: ndk.
  dAMP <=> dADP. ATP + dAMP <=> ADP + dADP (R01547, EC 2.7.4.3). Catalysed by adenylate kinase: adk.
  dAMP => Deoxyadenosine. dAMP + H2O <=> Deoxyadenosine + Orthophosphate (R02088, EC 3.1.3.5). Catalysed by 5'-nucleotidase: cg0034, cg0035, cg0397; 5'-nucleotidase: nagD.

## Modules complete in this genome
  Adenine ribonucleotide biosynthesis, IMP => ADP,ATP (M00049)
  Guanine ribonucleotide biosynthesis, IMP => GDP,GTP (M00050)
  Pyrimidine ribonucleotide biosynthesis, UMP => UDP/UTP,CDP/CTP (M00052)
  Deoxyribonucleotide biosynthesis, ADP/GDP/CDP/UDP => dATP/dGTP/dCTP/dUTP (M00053)
  Pyrimidine deoxyribonucleotide biosynthesis, UDP => dTTP (M00938)
